Cardiolipin Biosynthesis CL(12:0/14:0/16:0/18:0) (PW006195)

Organism: Saccharomyces cerevisiae S288C
Source: YMDB

Reactions of these enzymes among the pathway's metabolites
1. PA(12:0/14:0) + Hydrogen Ion + Cytidine triphosphate => Pyrophosphate + CDP-DG(12:0/14:0); enzyme: Phosphatidate cytidylyltransferase (CDS1), Phosphatidate cytidylyltransferase, mitochondrial (TAM41)
2. CDP-DG(12:0/14:0) + Glycerol 3-phosphate => PGP(16:0/16:0) + Hydrogen Ion + Cytidine monophosphate; enzyme: CDP-diacylglycerol--glycerol-3-phosphate 3-phosphatidyltransferase (PGS1)
3. PGP(16:0/16:0) + water => phosphate + PG(16:0/16:0); enzyme: Phosphatidylglycerophosphatase GEP4, mitochondrial (GEP4)
4. PG(16:0/16:0) + CDP-DG(16:0/18:0) => Cytidine monophosphate + Hydrogen Ion + CL(12:0/14:0/16:0/18:0); enzyme: Cardiolipin synthase (CRD1)
5. CL(12:0/14:0/16:0/18:0) => 1-MLCL(0:0/14:0/16:0/18:0); enzyme: Cld1p (N1P9W4)
6. 2-MLCL(14:0/16:0/18:0/0:0) => CL(12:0/14:0/16:0/18:0); enzyme: Taz1p (N1NWI7)

Proteins
Probable 1-acyl-sn-glycerol-3-phosphate acyltransferase (SLC1, YDL052C, P33333); Glycerol-3-phosphate O-acyltransferase 1 (GPT1, YBL011W, P32784); Glycerol-3-phosphate O-acyltransferase 2 (GPT2, YKR067W, P36148); Lysophospholipid acyltransferase (ALE1, YOR175C, Q08548); CDP-diacylglycerol--glycerol-3-phosphate 3-phosphatidyltransferase (PGS1, YCL004W, P25578); Phosphatidate cytidylyltransferase (CDS1, YBR029C, P38221); Cardiolipin synthase (CRD1, YDL142C, Q07560); Lipase 5 (TGL5, YOR081C, Q12043); Lipase 4 (TGL4, YKR089C, P36165); Phosphatidylglycerophosphatase GEP4, mitochondrial (GEP4, YHR100C, P38812); Taz1p (N1NWI7); Cld1p (N1P9W4); Mitochondrial distribution and morphology protein 35 (MDM35, YKL053C-A, O60200); Mitochondrial distribution and morphology protein 10 (MDM10, YAL010C, P18409); Maintenance of mitochondrial morphology protein 1 (MMM1, YLL006W, P41800); Mitochondrial distribution and morphology protein 34 (MDM34, YGL219C, P53083); Phosphatidate cytidylyltransferase, mitochondrial (TAM41, YGR046W, P53230); Protein UPS1, mitochondrial (UPS1, YLR193C, Q05776); Lysophosphatidic acid:oleoyl-CoA acyltransferase 1 (LOA1, YPR139C, Q06508); Mitochondrial distribution and morphology protein 12 (MDM12, YOL009C, Q92328)

Metabolites
Coenzyme A; Glycerol 3-phosphate; Pyrophosphate; LPA(16:0/0:0); Cytidine triphosphate; Palmityl-CoA; Dihydroxyacetone phosphate; Cytidine monophosphate; NADPH; NADP; hexadec-2-enoyl-CoA; palmitoyl-CoA; hydron; water; phosphate; PA(16:0/16:1(9Z)); CL(12:0/14:0/16:0/18:0); 1-MLCL(0:0/14:0/16:0/18:0); 2-MLCL(14:0/16:0/18:0/0:0); CDP-DG(12:0/14:0); CDP-DG(16:0/18:0); PA(12:0/14:0); PGP(16:0/16:0); PG(16:0/16:0); Glycerone phosphate